AGORA2 Bacillus pumilus ATCC 7061: Pentose and glucuronate interconversions
Organism: Bacillus pumilus ATCC 7061
14 reactions and 19 genes.

1. arabinose-5-phosphate isomerase, EC 5.3.1.13
   D-ribulose 5-phosphate(2-) ⇌ D-Arabinose 5-phosphate  (cytosol)
   Genes: g.2139.peg.448

2. L-arabinitol:NADP oxidoreductase, EC 1.1.1.21
   L-arabinitol + NADP+ ⇌ L-arabinose + H+ + NADPH  (cytosol)
   Genes: g.2139.peg.3272 or g.2139.peg.2023 or g.2139.peg.623

3. L-arabinose isomerase, EC 5.3.1.4
   L-arabinose ⇌ L-Ribulose  (cytosol)
   Genes: g.2139.peg.2914 or g.2139.peg.329

4. D ribose aldose ketose isomerase
   D-ribose ⇌ D-ribulose  (cytosol)
   Genes: g.2139.peg.1411

5. glucuronate isomerase (D-glucuronate), EC 5.3.1.12
   D-glucuronate ⇌ D-Fructuronate  (cytosol)
   Genes: g.2139.peg.1182 or g.2139.peg.819

6. Mannonate oxidoreductase, EC 1.1.1.57
   D-Mannonate + NAD+ ⇌ D-Fructuronate + H+ + NADH  (cytosol)
   Genes: g.2139.peg.1724

7. glucuronate isomerase (D-galacturonate), EC 5.3.1.12
   D-Galacturonate ⇌ D-Tagaturonate  (cytosol)
   Genes: g.2139.peg.1182 or g.2139.peg.819

8. tagaturonate reductase, EC 1.1.1.58
   D-Altronate + NAD+ ⇌ H+ + NADH + D-Tagaturonate  (cytosol)
   Genes: g.2139.peg.121

9. D-mannonate hydrolyase, EC 4.2.1.8
   D-Mannonate → 2-Dehydro-3-deoxy-D-gluconate + H2O  (cytosol)
   Genes: g.2139.peg.1423

10. 2-dehydro-3-deoxygluconokinase, EC 2.7.1.178, 2.7.1.45
   2-Dehydro-3-deoxy-D-gluconate + ATP → 2-Dehydro-3-deoxy-D-gluconate 6-phosphate + ADP + H+  (cytosol)
   Genes: 536229.4.peg.1645

11. L-ribulose-5-phosphate 3-epimerase, EC 5.1.3.22, 5.-.-.-
   L-Ribulose 5-phosphate ⇌ L-Xylulose 5-phosphate  (cytosol)
   Genes: 536229.4.338_38.peg

12. L-ribulose-phosphate 4-epimerase, EC 5.1.3.4
   L-Ribulose 5-phosphate ⇌ D-xylulose 5-phosphate(2-)  (cytosol)
   Genes: g.2139.peg.2742

13. UDPglucoseNAD+ oxidoreductase, EC 1.1.1.22
   H2O + 2 NAD+ + UDPglucose ⇌ 3 H+ + 2 NADH + UDP-D-glucuronate  (cytosol)
   Genes: g.2139.peg.1185 or g.2139.peg.433

14. xylose isomerase, EC 5.3.1.5
   aldehydo-D-xylose ⇌ D-xylulose  (cytosol)
   Genes: g.2139.peg.2138 or g.2139.peg.221

Genes: g.2139.peg.448, g.2139.peg.3272, g.2139.peg.2023, g.2139.peg.623, g.2139.peg.2914, g.2139.peg.329, 536229.4.peg.1645, g.2139.peg.1411, g.2139.peg.1182, g.2139.peg.819, g.2139.peg.1724, g.2139.peg.1423, 536229.4.338_38.peg, g.2139.peg.2742, g.2139.peg.121, g.2139.peg.1185, g.2139.peg.433, g.2139.peg.2138, g.2139.peg.221